Model Exported from COBRA Toolbox (emilpaulitz/PCM): Pyruvate metabolism
Organism: an organism or community that the file does not name
16 reactions and 30 genes.

1. (S)-Malate:NADP+ oxidoreductase(oxaloacetate-decarboxylating) (R00216), EC 1.1.1.40
   Nicotinamide adenine dinucleotide phosphate + Malate → Nicotinamide adenine dinucleotide phosphate - reduced + CO2, carbon dioxide + Pyruvate  (chloroplast)
   Genes: lcl_SMMG02000004.1_prot_KAA3477518.1_1104

2. pyruvate:pyruvate acetaldehydetransferase (decarboxylating); (R00006), EC 2.2.1.6
   2 Pyruvate + H+, proton → CO2, carbon dioxide + 2-Acetolactate  (chloroplast)
   Genes: lcl_SMMG02000002.1_prot_KAA3485578.1_3554

3. ATP:pyruvate,water phosphotransferase (R00199), EC 2.7.9.2
   H2O, water + Adenosine 5-triphosphate + Pyruvate → Orthophosphate + Adenosine 5-monophosphate + Phosphoenolpyruvate + 2 H+, proton  (chloroplast)
   Genes: GRMZM2G412611_T01.CDS
   Note: Evidence and GPR from Uniprot or BRENDA

4. acetyl adenylate:CoA acetyltransferase (R00236), EC 6.2.1.1
   Coenzyme A + Acetyl adenylate ⇌ Adenosine 5-monophosphate + [FA0705] CoA 2:0 [Acetyl coenzyme A] + 2 H+, proton  (chloroplast)
   Genes: lcl_SMMG02000008.1_prot_KAA3464613.1_72 or lcl_SMMG02000008.1_prot_KAA3464614.1_73

5. acetyl-CoA:3-methyl-2-oxobutanoate C-acetyltransferase (thioester-hydrolysing, carboxymethyl-forming); (R01213), EC 2.3.3.13
   H2O, water + [FA0705] CoA 2:0 [Acetyl coenzyme A] + 3-Methyl-2-oxobutanoate → Coenzyme A + H+, proton + alpha-Isopropylmalate  (chloroplast)
   Genes: EPI10_006193 or lcl_SMMG02000002.1_prot_KAA3484085.1_1995

6. oxaloacetate carboxy-lyase (pyruvate-forming) (R00217), EC 1.1.1.40, 4.1.1.112
   Oxaloacetate + H+, proton → CO2, carbon dioxide + Pyruvate  (chloroplast)
   Genes: lcl_SMMG02000004.1_prot_KAA3477518.1_1104

7. pyruvate:carbon-dioxide ligase (ADP-forming) (R00344), EC 6.4.1.1
   Adenosine 5-triphosphate + Pyruvate + Bicarbonate → Adenosine 5-diphosphate + Orthophosphate + Oxaloacetate + H+, proton  (chloroplast)
   Genes: Potri.010G183200 or Potri.008G074100
   Note: Evidence and GPR from Uniprot or BRENDA

8. (S)-malate:NADP+ oxidoreductase (R00343), EC 1.1.1.82
   Nicotinamide adenine dinucleotide phosphate + Malate ⇌ Nicotinamide adenine dinucleotide phosphate - reduced + Oxaloacetate + H+, proton  (chloroplast)
   Genes: EPI10_008866

9. ATP:acetate adenylyltransferase (R00316), EC 6.2.1.1
   Adenosine 5-triphosphate + Acetate + 2 H+, proton ⇌ Diphosphate, Pyrophosphate + Acetyl adenylate  (chloroplast)
   Genes: lcl_SMMG02000008.1_prot_KAA3464613.1_72 or lcl_SMMG02000008.1_prot_KAA3464614.1_73

10. NTP:pyruvate O2-phosphotransferase (R02320), EC 2.7.1.40
   Phosphoenolpyruvate + 2 H+, proton + NDP → Pyruvate + Nucleoside triphosphate  (chloroplast)
   Genes: (At1g32440 and At3g22960) or (At3g22960 and At5g52920)

11. (S)-lactate:NAD+ oxidoreductase (R00703), EC 1.1.1.27
   Nicotinamide adenine dinucleotide + (S)-Lactate ⇌ Nicotinamide adenine dinucleotide - reduced + Pyruvate + 2 H+, proton  (chloroplast)
   Genes: Potri.003G111200 or Potri.001G122400
   Note: Evidence and GPR from Uniprot or BRENDA

12. enzyme N6-(dihydrolipoyl)lysine:NAD+ oxidoreductase (R07618), EC 1.8.1.4
   Nicotinamide adenine dinucleotide + Enzyme N6-(dihydrolipoyl)lysine ⇌ Nicotinamide adenine dinucleotide - reduced + H+, proton + Enzyme N6-(lipoyl)lysine  (chloroplast)
   Genes: lcl_SMMG02000004.1_prot_KAA3478165.1_454 and lcl_SMMG02000002.1_prot_KAA3485216.1_3132 and (lcl_SMMG02000005.1_prot_KAA3476098.1_256 or lcl_SMMG02000011.1_prot_KAA3456386.1_1361) and lcl_SMMG02000004.1_prot_KAA3477475.1_1147

13. (R)-S-Lactoylglutathione hydrolase (R01736), EC 3.1.2.6
   H2O, water + (R)-S-Lactoylglutathione ⇌ Glutathione + 2 H+, proton + (R)-Lactate  (chloroplast)
   Genes: EPI10_017762

14. (R)-S-Lactoylglutathione methylglyoxal-lyase (isomerizing) (R02530), EC 4.4.1.5
   (R)-S-Lactoylglutathione ⇌ Glutathione + H+, proton + Methylglyoxal  (chloroplast)
   Genes: EPI10_014211

15. 2-(alpha-Hydroxyethyl)thiamine diphosphate:lipoamide (R03270), EC 1.2.4.1
   2-(alpha-Hydroxyethyl)thiamine diphosphate + Enzyme N6-(lipoyl)lysine ⇌ ThPP, Thiamine pyrophosphate + (R)-N6-(S8-acetyldihydrolipoyl)-L-lysine residue  (chloroplast)
   Genes: EPI10_005120 or EPI10_011936 or EPI10_012283 or EPI10_025392 or EPI10_027218 or lcl_SMMG02000004.1_prot_KAA3478106.1_513 or lcl_SMMG02000004.1_prot_KAA3478486.1_94

16. (R)-lactaldehyde:NAD+ oxidoreductase (R02527), EC 1.1.1.78, 1.1.1.79
   Nicotinamide adenine dinucleotide + (R)-Lactaldehyde → Nicotinamide adenine dinucleotide - reduced + H+, proton + Methylglyoxal  (chloroplast)
   Genes: lcl_SMMG02000003.1_prot_KAA3479247.1_620
   Note: Imported from aragem model, gpr from Uniprot

Genes: lcl_SMMG02000002.1_prot_KAA3485578.1_3554, lcl_SMMG02000004.1_prot_KAA3477518.1_1104, lcl_SMMG02000008.1_prot_KAA3464613.1_72, lcl_SMMG02000008.1_prot_KAA3464614.1_73, EPI10_008866, EPI10_006193, lcl_SMMG02000002.1_prot_KAA3484085.1_1995, At1g32440, At3g22960, At5g52920, EPI10_005120, EPI10_011936, EPI10_012283, EPI10_025392, EPI10_027218, lcl_SMMG02000004.1_prot_KAA3478106.1_513, lcl_SMMG02000004.1_prot_KAA3478486.1_94, lcl_SMMG02000004.1_prot_KAA3478165.1_454, lcl_SMMG02000002.1_prot_KAA3485216.1_3132, lcl_SMMG02000005.1_prot_KAA3476098.1_256, lcl_SMMG02000011.1_prot_KAA3456386.1_1361, lcl_SMMG02000004.1_prot_KAA3477475.1_1147, EPI10_017762, EPI10_014211, lcl_SMMG02000003.1_prot_KAA3479247.1_620, GRMZM2G412611_T01.CDS, Potri.010G183200, Potri.008G074100, Potri.003G111200, Potri.001G122400